PEPTIDOGLYCANSYN-PWY2 in an organism or community that the file does not name
Subsystem of L_lactis_3A (DriesClose/Validation-PaRMMoSaHN), a genome-scale metabolic model of an organism or community that the file does not name. It holds 14 reactions and 11 genes.

1. glutamate racemase (rxn00193_c0), EC 5.1.1.3
   L-Glutamate ⇌ D-Glutamate  (cytosol)
   Genes: EABAIN_06890

2. UDP-N-acetylmuramoyl-L-alanine:D-glutamate ligase(ADP-forming) (rxn02008_c0), EC 6.3.2.9
   ATP + D-Glutamate + UDP-N-acetylmuramoyl-L-alanine → Phosphate + H+ + ADP + UDP-N-acetylmuramoyl-L-alanyl-D-glutamate  (cytosol)
   Genes: EABAIN_08265

3. UDP-N-acetylmuramoyl-L-alanyl-D-glutamate:(L)-meso-2,6-diaminoheptanedioate gamma-ligase (ADP-forming) (rxn02011_c0), EC 6.3.2.13
   ATP + meso-2,6-Diaminopimelate + UDP-N-acetylmuramoyl-L-alanyl-D-glutamate → Phosphate + H+ + ADP + UDP-N-acetylmuramoyl-L-alanyl-D-gamma-glutamyl-meso-2-6-diaminopimelate  (cytosol)
   Genes: EABAIN_09840

4. UDP-N-acetylmuramoyl-L-alanyl-D-glutamyl-meso-2,6-diaminoheptanedioate:D-alanyl-D-alanine ligase(ADP-forming) (rxn03164_c0), EC 6.3.2.10
   ATP + Ala-Ala + UDP-N-acetylmuramoyl-L-alanyl-D-gamma-glutamyl-meso-2-6-diaminopimelate → Phosphate + H+ + ADP + UDP-N-acetylmuramoyl-L-alanyl-D-glutamyl-6-carboxy-L-lysyl-D-alanyl- D-alanine  (cytosol)
   Genes: EABAIN_01935

5. UDP-N-acetylmuramoyl-L-alanyl-gamma-D-glutamyl-meso-2,6-diaminopimeloyl-D-alanyl-D-alanine:undecaprenyl-phosphate phospho-N-acetylmuramoyl-pentapeptide-transferase (rxn03904_c0), EC 2.7.8.13
   UDP-N-acetylmuramoyl-L-alanyl-D-glutamyl-6-carboxy-L-lysyl-D-alanyl- D-alanine + Undecaprenylphosphate ⇌ UMP + Undecaprenyl-diphospho-N-acetylmuramoyl-L-alanyl-D-glutamyl-meso-2-6-diaminopimeloyl-D-alanyl-D-alanine  (cytosol)
   Genes: EABAIN_04660

6. UDPMurAc(oyl-L-Ala-D-gamma-Glu-L-Lys-D-Ala-D-Ala):undecaprenyl-phosphate phospho-N-acetylmuramoyl-pentapeptide-transferase (rxn03903_c0), EC 2.7.8.13
   Undecaprenylphosphate + UDPMurAc(oyl-L-Ala-D-gamma-Glu-L-Lys-D-Ala-D-Ala) ⇌ UMP + MurAc(oyl-L-Ala-D-gamma-Glu-L-Lys-D-Ala-D-Ala)-diphospho- undecaprenol  (cytosol)
   Genes: EABAIN_04660

7. UDP-N-acetyl-D-glucosamine:N-acetyl-alpha-D-muramyl(oyl-L-Ala-gamma-D-Glu-L-Lys-D-Ala-D-Ala)-diphosphoundecaprenol 4-beta-N-acetylglucosaminlytransferase (rxn03933_c0), EC 2.4.1.227
   UDP-N-acetylglucosamine + MurAc(oyl-L-Ala-D-gamma-Glu-L-Lys-D-Ala-D-Ala)-diphospho- undecaprenol ⇌ UDP + Undecaprenyl-diphospho-N-acetylmuramoyl-(N-acetylglucosamine)-L-alanyl-gamma-D-glutamyl-L-lysyl-D-alanyl-D-alanine  (cytosol)
   Genes: EABAIN_08260

8. UDP-N-acetyl-D-glucosamine:undecaprenyl-diphospho-N-acetylmuramoyl-L-alanyl-gamma-D-glutamyl-meso-2,6-diaminopimeloyl-D-alanyl-D-alanine 4-beta-N-acetylglucosaminlytransferase (rxn03408_c0), EC 2.4.1.227
   UDP-N-acetylglucosamine + Undecaprenyl-diphospho-N-acetylmuramoyl-L-alanyl-D-glutamyl-meso-2-6-diaminopimeloyl-D-alanyl-D-alanine ⇌ UDP + Undecaprenyl-diphospho-N-acetylmuramoyl--N-acetylglucosamine-L-ala-D-glu-meso-2-6-diaminopimeloyl-D-ala-D-ala  (cytosol)
   Genes: EABAIN_08260

9. Phosphoenolpyruvate:UDP-N-acetyl-D-glucosamine 1-carboxyvinyl-transferase (rxn00461_c0), EC 2.5.1.7
   Phosphoenolpyruvate + UDP-N-acetylglucosamine → Phosphate + UDP-N-acetylglucosamine enolpyruvate  (cytosol)
   Genes: EABAIN_01780 or EABAIN_02595

10. UDP-N-acetylmuramate:NADP+ oxidoreductase (rxn02284_c0), EC 1.3.1.98, 1.1.1.158
   H+ + NADH + UDP-N-acetylglucosamine enolpyruvate → NAD + UDP-MurNAc  (cytosol)
   Genes: EABAIN_06195

11. UDP-N-acetylmuramate:L-alanine ligase (ADP-forming) (rxn02286_c0), EC 6.3.2.8
   ATP + L-Alanine + UDP-MurNAc → Phosphate + H+ + ADP + UDP-N-acetylmuramoyl-L-alanine  (cytosol)
   Genes: EABAIN_11320

12. UDP-N-acetylmuramate:NADP+ oxidoreductase (rxn02285_c0), EC 1.3.1.98, 1.1.1.158
   H+ + NADPH + UDP-N-acetylglucosamine enolpyruvate → NADP + UDP-MurNAc  (cytosol)
   Genes: EABAIN_06195

13. D-AlanineD-Alanine ligase (ADP-forming) (rxn00851_c0), EC 6.3.2.4
   ATP + 2 D-Alanine → Phosphate + H+ + ADP + Ala-Ala  (cytosol)
   Genes: EABAIN_01930

14. UDP-N-acetylmuramoyl-L-alanyl-D-glutamyl-L-lysine:alanyl-D-alanine ligase (ADP-forming) (rxn03140_c0), EC 6.3.2.10
   ATP + Ala-Ala + UDP-N-acetylmuramoyl-L-alanyl-D-glutamyl-L-lysine → Phosphate + H+ + ADP + UDP-N-acetylmuramoyl-L-alanyl-D-glutamyl-L-lysyl-D-alanyl-D-alanine  (cytosol)
   Genes: EABAIN_01935